Organism: Rattus norvegicus
Category: Metabolic

Summary
A triglyceride (TG, triacylglycerol, TAG, or triacylglyceride) is an ester derived from glycerol and three fatty acids. Triglycerides are the main constituents of body fat in humans and other animals, as well as vegetable fat. They are also present in the blood to enable the bidirectional transference of adipose fat and blood glucose from the liver, and are a major component of human skin oils (Wikipedia). De novo biosynthesis of triglycerides is also known as the phosphatidic acid pathway, and it is mainly associated with the liver and adipose tissue. All membrane-localized enzymes are coloured dark green in the image. First, dihydroxyacetone phosphate (or glycerone phosphate) from glycolysis is used by the cytosolic enzyme glycerol-3-phosphate dehydrogenase [NAD(+)] to synthesize sn-glycerol 3-phosphate. Second, the mitochondrial outer membrane enzyme glycerol-3-phosphate acyltransferase esterifies an acyl-group to the sn-1 position of sn-glycerol 3-phosphate to form 1-acyl-sn-glycerol 3-phosphate (lysophosphatidic acid or LPA). The next three steps are localized to the endoplasmic reticulum membrane. The enzyme 1-acyl-sn-glycerol-3-phosphate acyltransferase converts LPA into phosphatidic acid (1,2-diacyl-sn-glycerol 3-phosphate) by esterifying an acyl-group to the sn-2 position of the glycerol backbone. Next, magnesium-dependent phosphatidate phosphatase catalyzes the conversion of phosphatidic acid into diacylglycerol. Last, the enzyme diacylglycerol O-acyltransferase synthesizes triacylglycerol from diacylglycerol and a fatty acyl-CoA.

Reactions and transport
1. NADH + Dihydroxyacetone phosphate + Hydrogen Ion => NAD + Glycerol 3-phosphate; catalyst: Glycerol-3-phosphate dehydrogenase [NAD(+)], cytoplasmic (Gpd1l)
2. Heneicosanoyl-CoA + Glycerol 3-phosphate => Coenzyme A + LPA(21:0/0:0); catalyst: Glycerol-3-phosphate acyltransferase 2, mitochondrial (Gpat2)
3. Transport: LPA(21:0/0:0) [Mitochondrial Outer Membrane] => LPA(21:0/0:0) [Endoplasmic Reticulum Membrane]
4. Heneicosanoyl-CoA + LPA(21:0/0:0) => Coenzyme A + PA(21:0/21:0); catalyst: 1-acylglycerol-3-phosphate O-acyltransferase 1
5. Water + PA(21:0/21:0) => Phosphate + DG(21:0/21:0/0:0); catalyst: Lipin 2
6. Isooctadecanoyl-CoA + DG(21:0/21:0/0:0) => Coenzyme A + TG(21:0/21:0/i-18:0); catalyst: Diacylglycerol O-acyltransferase (Dgat1)

Linked pathways
Glycolysis via Dihydroxyacetone phosphate

Proteins
Glycerol-3-phosphate dehydrogenase [NAD(+)] (Gpd1l, D3ZAP9); Glycerol-3-phosphate acyltransferase 2, mitochondrial (Gpat2, D3ZI76); 1-acylglycerol-3-phosphate O-acyltransferase 1; Lipin 2; Diacylglycerol O-acyltransferase 1 (Dgat1, Q9ERM3)

Metabolites
Coenzyme A; DG(21:0/21:0/0:0); Dihydroxyacetone phosphate; Glycerol 3-phosphate; Heneicosanoyl-CoA; Hydrogen Ion; Isooctadecanoyl-CoA; LPA(21:0/0:0); NAD; NADH; PA(21:0/21:0); Phosphate; TG(21:0/21:0/i-18:0); Water

Pathway: De Novo Triacylglycerol Biosynthesis TG(21:0/21:0/i-18:0) (SMP0105860, PW106901)